AGORA2 Roseburia nov ERR2221407: Fatty acid oxidation
Organism: Roseburia nov ERR2221407
10 reactions and 5 genes.

1. acetyl-CoA C-acyltransferase (butanoyl-CoA) (r) (ACACT2r), EC 2.3.1.16
   Acetyl-CoA + Butanoyl-CoA <=> 3-Oxohexanoyl-CoA + CoA  (cytosol)
   Genes: ERR2221407.contigs.RAST.CDS.2228 or ERR2221407.contigs.RAST.CDS.2228

2. acetyl-CoA C-acyltransferase (hexanoyl-CoA) (r) (ACACT3r), EC 2.3.1.16
   Acetyl-CoA + Hexanoyl-CoA (n-C6:0CoA) <=> 3-Oxooctanoyl-CoA + CoA  (cytosol)
   Genes: ERR2221407.contigs.RAST.CDS.2228

3. acetyl-CoA C-acyltransferase (octanoyl-CoA) (r) (ACACT4r), EC 2.3.1.16
   Acetyl-CoA + Octanoyl-CoA (n-C8:0CoA) <=> 3-Oxodecanoyl-CoA + CoA  (cytosol)
   Genes: ERR2221407.contigs.RAST.CDS.2228

4. acetyl-CoA C-acyltransferase (decanoyl-CoA) (r) (ACACT5r), EC 2.3.1.16
   Acetyl-CoA + Decanoyl-CoA (n-C10:0CoA) <=> 3-Oxododecanoyl-CoA + CoA  (cytosol)
   Genes: ERR2221407.contigs.RAST.CDS.2228

5. acetyl-CoA C-acyltransferase (dodecanoyl-CoA) (r) (ACACT6r), EC 2.3.1.16
   Acetyl-CoA + Dodecanoyl-CoA (n-C12:0CoA) <=> 3-Oxotetradecanoyl-CoA + CoA  (cytosol)
   Genes: ERR2221407.contigs.RAST.CDS.2228

6. acetyl-CoA C-acyltransferase (tetradecanoyl-CoA) (r) (ACACT7r), EC 2.3.1.16
   Acetyl-CoA + Tetradecanoyl-CoA (n-C14:0CoA) <=> 3-oxopalmitoyl-CoA(4-) + CoA  (cytosol)
   Genes: ERR2221407.contigs.RAST.CDS.2228

7. Acetyl Coenzyme A Carboxylase (ACCOAC), EC 6.4.1.2
   Acetyl-CoA + ATP + Bicarbonate => ADP + H+ + Malonyl-CoA + phosphate  (cytosol)
   Genes: ERR2221407.contigs.RAST.CDS.3400

8. Malonyl Coenzyme A-Acp Transacylase (MCOATA), EC 2.3.1.85
   acyl carrier protein + Malonyl-CoA <=> CoA + Malonyl-[acyl-carrier protein]  (cytosol)
   Genes: ERR2221407.contigs.RAST.CDS.2340

9. Acetyl Coenzyme A Acp Transacylase (ACOATA), EC 2.3.1.38
   acyl carrier protein + Acetyl-CoA <=> Acetyl-ACP + CoA  (cytosol)
   Genes: ERR2221407.contigs.RAST.CDS.2335 and ERR2221407.contigs.RAST.CDS.2338

10. Palmitoyl Coenzyme A Hydrolase (HMR_0402), EC 3.1.2.2
   H2O + gamma-linolenoyl-CoA(4-) => CoA + H+ + gamma-linolenate  (cytosol)